# Cardiolipin Biosynthesis CL(10:0/12:0/a-13:0/i-18:0) (SMP0176696, PW178388)

Organism: Homo sapiens
Category: Metabolite Pathway / Metabolic

## Description
Cardiolipin (CL) is an important component of the inner mitochondrial membrane where it constitutes about 20% of the total lipid composition. It is essential for the optimal function of numerous enzymes that are involved in mitochondrial energy metabolism (Wikipedia). Cardiolipin biosynthesis occurs mainly in the mitochondria, but there also exists an alternative synthesis route for CDP-diacylglycerol that takes place in the endoplasmic reticulum. This second route may supplement this pathway. All membrane-localized enzymes are coloured dark green in the image. First, dihydroxyacetone phosphate (or glycerone phosphate) from glycolysis is used by the cytosolic enzyme glycerol-3-phosphate dehydrogenase [NAD(+)] to synthesize sn-glycerol 3-phosphate. Second, the mitochondrial outer membrane enzyme glycerol-3-phosphate acyltransferase esterifies an acyl-group to the sn-1 position of sn-glycerol 3-phosphate to form 1-acyl-sn-glycerol 3-phosphate (lysophosphatidic acid or LPA). Third, the enzyme 1-acyl-sn-glycerol-3-phosphate acyltransferase converts LPA into phosphatidic acid (PA or 1,2-diacyl-sn-glycerol 3-phosphate) by esterifying an acyl-group to the sn-2 position of the glycerol backbone. PA is then transferred to the inner mitochondrial membrane to continue cardiolipin synthesis. Fourth, magnesium-dependent phosphatidate cytidylyltransferase catalyzes the conversion of PA into CDP-diacylglycerol. Fifth, CDP-diacylglycerol--glycerol-3-phosphate 3-phosphatidyltransferase synthesizes phosphatidylglycerophosphate (PGP). Sixth, phosphatidylglycerophosphatase and protein-tyrosine phosphatase dephosphorylates PGP to form phosphatidylglycerol (PG). Last, cardiolipin synthase catalyzes the synthesis of cardiolipin by transferring a phosphatidyl group from a second CDP-diacylglycerol to PG. It requires a divalent metal cation cofactor.

## Reactions among these elements
1. Dihydroxyacetone phosphate + NADH => Glycerol 3-phosphate + NAD; catalyst: Glycerol-3-phosphate dehydrogenase [NAD(+)], cytoplasmic (GPD1)
2. Decanoyl-CoA + Glycerol 3-phosphate => Coenzyme A + LysoPA(10:0/0:0); catalyst: Glycerol-3-phosphate acyltransferase (GPAM), glycerol-3-phosphate acyltransferase
3. LysoPA(10:0/0:0) + Lauroyl-CoA => Coenzyme A + PA(10:0/12:0); catalyst: 1-Acyl-sn-glycerol-3-phosphate acyltransferase epsilon

## Proteins
Glycerol-3-phosphate dehydrogenase [NAD(+)], cytoplasmic (GPD1, P21695); 1-Acyl-sn-glycerol-3-phosphate acyltransferase epsilon (AGPAT5, Q9NUQ2); Phosphatidate cytidylyltransferase 2 (CDS2, O95674); CDP-diacylglycerol--glycerol-3-phosphate 3-phosphatidyltransferase, mitochondrial (PGS1, Q32NB8); Phosphatidylglycerophosphatase and protein-tyrosine phosphatase 1 (PTPMT1, Q8WUK0); Cardiolipin synthase (CRLS1, Q9UJA2); Glycerol-3-phosphate acyltransferase

## Genes in the diagram
GPAM

## Metabolites
CDP-DG(10:0/12:0); CDP-DG(a-13:0/i-18:0); Coenzyme A; Cytidine monophosphate; Cytidine triphosphate; Decanoyl-CoA; Dihydroxyacetone phosphate; Glycerol 3-phosphate; Hydrogen Ion; Lauroyl-CoA; LysoPA(10:0/0:0); NAD; NADH; PA(10:0/12:0); PG(16:0/16:0); PGP(10:0/12:0); Phosphate; Pyrophosphate; Water

## References
PMID 16678169, PMID 21173190, PMID 22409430, PMID 18238778, PMID 16460752, PMID 24549054, PMID 7772607, PMID 14702039, PMID 17974005